Ascorbate and aldarate metabolism - Synechococcus elongatus PCC6301
KEGG pathway syc00053
Organism: Synechococcus elongatus PCC6301 (Prokaryotes > Bacteria > Cyanobacteriota > Synechococcus)
Derived from the reference map by orthology, which does not show that the pathway is active here.
Class: Metabolism > Carbohydrate metabolism

[Reactions]
* UDP-glucose => UDP-glucuronate. UDP-glucose + H2O + 2 NAD+ <=> UDP-glucuronate + 2 NADH + 2 H+ (R00286, EC 1.1.1.22). Catalysed by UDPglucose 6-dehydrogenase: ugd (syc0570_d).
* D-Glucuronolactone <=> D-Glucarate. D-Glucuronolactone + NAD+ + 2 H2O <=> D-Glucarate + NADH + H+ (R02957, EC 1.2.1.3). Catalysed by aldehyde dehydrogenase (NAD+): syc1030_d.
* 2,5-Dioxopentanoate <=> 2-Oxoglutarate. 2,5-Dioxopentanoate + NADP+ + H2O <=> 2-Oxoglutarate + NADPH + H+ (R00264, EC 1.2.1.3). Catalysed by aldehyde dehydrogenase (NAD+): syc1030_d.
